One subsystem of Silicibacter_pomeroyi_DSS-3_SEED_model (yw595/SEED), a genome-scale metabolic model of Ruegeria pomeroyi: 5 reactions and 4 genes.

1. Thiamin hydrolase, EC 3.5.99.2
   H2O + Thiamin ⇌ H+ + Toxopyrimidine + 4-Methyl-5--2-hydroxyethyl-thiazole  (cytosol)
   Genes: peg.485

2. ATP:4-amino-5-hydroxymethyl-2-methylpyrimidine 5-phosphotransferase, EC 2.7.1.49
   ATP + Toxopyrimidine ⇌ ADP + 4-Amino-5-phosphomethyl-2-methylpyrimidine  (cytosol)
   Genes: peg.478

3. ATP:4-amino-2-methyl-5-phosphomethylpyrimidine phosphotransferase, EC 2.7.4.7
   ATP + 4-Amino-5-phosphomethyl-2-methylpyrimidine ⇌ ADP + 4-Amino-2-methyl-5-diphosphomethylpyrimidine  (cytosol)
   Genes: peg.478

4. 2-Methyl-4-amino-5-hydroxymethylpyrimidine-diphosphate:4-methyl-5-, EC 2.5.1.3
   H+ + 4-Methyl-5--2-phosphoethyl-thiazole + 4-Amino-2-methyl-5-diphosphomethylpyrimidine ⇌ PPi + Thiamine phosphate  (cytosol)
   Genes: peg.482

5. glycine oxidase, EC 1.4.3.19
   Glycine → 3 H+ + Iminoglycine  (cytosol)
   Genes: peg.479

Genes: peg.485, peg.479, peg.482, peg.478

Subsystem: Thiamin biosynthesis